Valine, leucine and isoleucine biosynthesis in an organism or community that the file does not name
Subsystem of AAA023J06_SEED_model (joshamilton/Hamilton_acI_2017), a genome-scale metabolic model of an organism or community that the file does not name. It holds 9 reactions and 6 genes.
The model file names no subsystems; reactions are grouped by the subsystem or pathway that their identifiers have in BiGG, VMH, KEGG or MetaCyc, so a group may be only a fragment of its pathway.

1. 3-Carboxy-3-hydroxy-4-methylpentanoate 3-methyl-2-oxobutanoate-lyase, EC 4.1.3.12
   3-Methyl-2-oxobutanoate + H2O + Acetyl-CoA → H+ + 2-Isopropylmalate + CoA  (cytosol_0)
   Genes: AAA023J06_CDS_1151

2. 2-Isopropylmalate hydro-lyase, EC 4.2.1.33
   2-Isopropylmalate ⇌ 2-Isopropylmaleate + H2O  (cytosol_0)
   Genes: AAA023J06_CDS_936 or AAA023J06_CDS_937

3. 3-Isopropylmalate hydro-lyase, EC 4.2.1.33
   3-Isopropylmalate ⇌ 2-Isopropylmaleate + H2O  (cytosol_0)
   Genes: AAA023J06_CDS_937 and AAA023J06_CDS_936

4. 2 3 Dihydroxy 3 methylpentanoate hydro lyase, EC 4.2.1.9
   2,3-Dihydroxy-3-methylvalerate → 3MOP + H2O  (cytosol_0)
   Genes: AAA023J06_CDS_983

5. 3-Isopropylmalate:NAD+ oxidoreductase, EC 1.1.1.85
   NAD + 3-Isopropylmalate ⇌ 2-isopropyl-3-oxosuccinate + H+ + NADH  (cytosol_0)
   Genes: AAA023J06_CDS_987

6. 2-Oxo-4-methyl-3-carboxypentanoate decarboxylation
   2-isopropyl-3-oxosuccinate + H+ → CO2 + 4MOP  (cytosol_0)
   Genes: unknown gene

7. 2 3 Dihydroxy 3 methylpentanoate NADP oxidoreductase, EC 1.1.1.86
   NADP + 2,3-Dihydroxy-3-methylvalerate ⇌ H+ + (R)-3-Hydroxy-3-methyl-2-oxopentanoate + NADPH  (cytosol_0)
   Genes: AAA023J06_CDS_986

8. (S)-2-Aceto-2-hydroxybutanoate:NADP+ oxidoreductase (isomerizing), EC 5.4.99.3
   2-Aceto-2-hydroxybutanoate ⇌ (R)-3-Hydroxy-3-methyl-2-oxopentanoate  (cytosol_0)
   Genes: AAA023J06_CDS_986

9. 2 3 Dihydroxy 3 methylbutanoate NADP oxidoreductase, EC 1.1.1.86
   NADP + 2,3-Dihydroxy-isovalerate ⇌ H+ + 2-Oxo-3-hydroxyisovalerate + NADPH  (cytosol_0)
   Genes: AAA023J06_CDS_986

Genes: AAA023J06_CDS_1151, AAA023J06_CDS_983, AAA023J06_CDS_987, AAA023J06_CDS_986, AAA023J06_CDS_936, AAA023J06_CDS_937